iAF692-acetate (desmondlun/MOST): tRNA charging
Organism: an organism or community that the file does not name
18 reactions.
The model file names no subsystems; reactions are grouped by the subsystem or pathway that their identifiers have in BiGG, VMH, KEGG or MetaCyc, so a group may be only a fragment of its pathway.

reaction | equation | compartment | EC | gene rule | PMID
Prolyl-tRNA synthetase | ATP + L-Proline + tRNA Pro => AMP + Diphosphate + L-Prolyl-tRNA Pro | cytosol | 6.1.1.15 | - | -
Lysyl-tRNA synthetase | ATP + L-Lysine + tRNA Lys => AMP + L-Lysine-tRNA Lys + Diphosphate | cytosol | 6.1.1.6 | - | -
Tryptophanyl-tRNA synthetase | ATP + tRNA Trp + L-Tryptophan => AMP + Diphosphate + L-Tryptophanyl-tRNA Trp | cytosol | 6.1.1.2 | - | -
Histidyl-tRNA synthetase | ATP + L-Histidine + tRNA His => AMP + L-Histidyl-tRNA His + Diphosphate | cytosol | 6.1.1.21 | - | -
Leucyl-tRNA synthetase | ATP + L-Leucine + tRNA Leu => AMP + L-Leucyl-tRNA Leu + Diphosphate | cytosol | 6.1.1.4 | - | -
Alanyl-tRNA synthetase | L-Alanine + ATP + tRNA Ala => L-Alanyl-tRNA Ala + AMP + Diphosphate | cytosol | 6.1.1.7 | - | -
Threonyl-tRNA synthetase | ATP + L-Threonine + tRNA Thr => AMP + Diphosphate + L-Threonyl-tRNA Thr | cytosol | 6.1.1.3 | - | -
Arginyl-tRNA synthetase | L-Arginine + ATP + tRNA Arg => AMP + L-Arginyl-tRNA Arg + Diphosphate | cytosol | 6.1.1.19 | - | -
Aspartyl-tRNA synthetase | L-Aspartate + ATP + tRNA Asp => AMP + L-Aspartyl-tRNA Asp + Diphosphate | cytosol | 6.1.1.12, 6.1.1.23 | - | -
Methionyl-tRNA synthetase | ATP + L-Methionine + tRNA Met => AMP + L-Methionyl-tRNA Met + Diphosphate | cytosol | 6.1.1.10 | - | -
Methionyl-tRNA formyltransferase | 10-Formyltetrahydrofolate + L-Methionyl-tRNA Met => N-Formylmethionyl-tRNA + H+ + 5 6 7 8-Tetrahydrofolate | cytosol | 2.1.2.9 | - | -
tyrosyl-tRNA synthetase | ATP + tRNA Tyr + L-Tyrosine => AMP + Diphosphate + L-Tyrosyl-tRNA Tyr | cytosol | 6.1.1.1 | - | -
Glycyl-tRNA synthetase | ATP + Glycine + tRNA Gly => AMP + Glycyl-tRNA Gly + Diphosphate | cytosol | 6.1.1.14 | - | -
Cysteinyl-tRNA synthetase | ATP + L-Cysteine + tRNA Cys => AMP + L-Cysteinyl-tRNA Cys + Diphosphate | cytosol | 6.1.1.15, 6.1.1.16 | - | -
Isoleucyl-tRNA synthetase | ATP + L-Isoleucine + tRNA Ile => AMP + L-Isoleucyl-tRNA Ile + Diphosphate | cytosol | 6.1.1.5 | - | -
Seryl-tRNA synthetase | ATP + L-Serine + tRNA Ser => AMP + Diphosphate + L-Seryl-tRNA Ser | cytosol | 6.1.1.11 | - | -
Valyl-tRNA synthetase | ATP + tRNA Val + L-Valine => AMP + Diphosphate + L-Valyl-tRNA Val | cytosol | 6.1.1.9 | - | -
Phenylalanyl-tRNA synthetase | ATP + L-Phenylalanine + tRNA Phe => AMP + L-Phenylalanyl-tRNA Phe + Diphosphate | cytosol | 6.1.1.20 | - | -